One subsystem of filtered-Reactions.tbl (DriesClose/Validation-PaRMMoSaHN), a genome-scale metabolic model of an organism or community that the file does not name: 8 reactions and 9 genes.

- H+ + meso-2,6-Diaminopimelate → CO2 + L-Lysine in the cytosol. meso-2,6-diaminoheptanedioate carboxy-lyase (L-lysine-forming) (EC 4.1.1.20), encoded by MAHDIM_07315. KEGG R00451; MetaNetX MNXR97141.
- ATP + L-Aspartate ⇌ ADP + 4-Phospho-L-aspartate in the cytosol. ATP:L-aspartate 4-phosphotransferase (EC 2.7.2.4), encoded by MAHDIM_04450. KEGG R00480; MetaNetX MNXR96085.
- Phosphate + NADP + L-Aspartate4-semialdehyde ⇌ H+ + NADPH + 4-Phospho-L-aspartate in the cytosol. L-Aspartate-4-semialdehyde:NADP+ oxidoreductase (phosphorylating) (EC 1.2.1.11), encoded by MAHDIM_09135. KEGG R02291; MetaNetX MNXR96039.
- Pyruvate + L-Aspartate4-semialdehyde → H2O + H+ + (2S,4S)-4-Hydroxy-2,3,4,5-tetrahydrodipicolinate in the cytosol. L-Aspartate-4-semialdehyde hydro-lyase (adding pyruvate and cyclizing) (EC 4.3.3.7, 4.2.1.52), encoded by MAHDIM_09125.
- H+ + NADH + (2S,4S)-4-Hydroxy-2,3,4,5-tetrahydrodipicolinate → H2O + NAD + tetrahydrodipicolinate in the cytosol. 2,3,4,5-Tetrahydrodipicolinate:NAD+ oxidoreductase (EC 1.17.1.8, 1.3.1.26), encoded by MAHDIM_08460.
- H+ + NADPH + (2S,4S)-4-Hydroxy-2,3,4,5-tetrahydrodipicolinate → H2O + NADP + tetrahydrodipicolinate in the cytosol. 2,3,4,5-Tetrahydrodipicolinate:NADP+ oxidoreductase (EC 1.17.1.8, 1.3.1.26), encoded by MAHDIM_08460.
- H2O + N-acetyl-LL-2,6-diaminopimelate → Acetate + LL-2,6-Diaminopimelate in the cytosol. N6-Acetyl-LL-2,6-diaminoheptanedioate amidohydrolase (EC 3.5.1.47, 3.1.1.62), encoded by MAHDIM_00005 or MAHDIM_02040 or MAHDIM_05875. KEGG R02733; MetaNetX MNXR97140.
- CoA + L-2-Acetamido-6-oxopimelate → H2O + Acetyl-CoA + tetrahydrodipicolinate in the cytosol. Acetyl-CoA:L-2,3,4,5-tetrahydrodipicolinate N2-acetyltransferase (EC 2.3.1.89), encoded by MAHDIM_02035. KEGG R04364; MetaNetX MNXR95864.

Genes: MAHDIM_07315, MAHDIM_04450, MAHDIM_09135, MAHDIM_09125, MAHDIM_00005, MAHDIM_02040, MAHDIM_05875, MAHDIM_08460, MAHDIM_02035

Subsystem: L-lysine biosynthesis II